Carbon metabolism - Legionella sainthelensi
KEGG pathway lsh01200
Organism: Legionella sainthelensi (Prokaryotes > Bacteria > other Gammaproteobacteria > Legionella)
Projected from a reference pathway through KEGG orthologs, so not all of it need apply to this organism.
Class: Pathway map

## Glycolysis (Embden-Meyerhof pathway), glucose => pyruvate (module M00001, complete in this genome)
(1) alpha-D-Glucose => alpha-D-Glucose 6-phosphate. ATP + alpha-D-Glucose <=> ADP + alpha-D-Glucose 6-phosphate (R01786, EC 2.7.1.2). Catalysed by glucokinase: glk (CAB17_00805).
(2) alpha-D-Glucose 6-phosphate <=> D-Fructose 6-phosphate (R13199, EC 5.3.1.9). Catalysed by glucose-6-phosphate isomerase: CAB17_08755.
(3) D-Fructose 6-phosphate => D-Fructose 1,6-bisphosphate. ATP + D-Fructose 6-phosphate <=> ADP + D-Fructose 1,6-bisphosphate (R00756, EC 2.7.1.11). Catalysed by ATP-dependent phosphofructokinase / diphosphate-dependent phosphofructokinase: CAB17_10335.
(4) D-Fructose 1,6-bisphosphate <=> Glycerone phosphate + D-Glyceraldehyde 3-phosphate (R01068, EC 4.1.2.13). Catalysed by fructose-bisphosphate aldolase, class I: CAB17_00390.
(5) Glycerone phosphate <=> D-Glyceraldehyde 3-phosphate. D-Glyceraldehyde 3-phosphate <=> Glycerone phosphate (R01015, EC 5.3.1.1). Catalysed by triosephosphate isomerase (TIM): CAB17_05440.
(6) D-Glyceraldehyde 3-phosphate <=> 3-Phospho-D-glyceroyl phosphate. D-Glyceraldehyde 3-phosphate + Orthophosphate + NAD+ <=> 3-Phospho-D-glyceroyl phosphate + NADH + H+ (R01061, EC 1.2.1.12). Catalysed by glyceraldehyde 3-phosphate dehydrogenase (phosphorylating): gap (CAB17_03100).
(7) 3-Phospho-D-glyceroyl phosphate <=> 3-Phospho-D-glycerate. ATP + 3-Phospho-D-glycerate <=> ADP + 3-Phospho-D-glyceroyl phosphate (R01512, EC 2.7.2.3). Catalysed by phosphoglycerate kinase: pgk (CAB17_03105).
(8) 3-Phospho-D-glycerate <=> 2-Phospho-D-glycerate. 2-Phospho-D-glycerate <=> 3-Phospho-D-glycerate (R01518, EC 5.4.2.11, 5.4.2.12). Catalysed by 2,3-bisphosphoglycerate-dependent phosphoglycerate mutase: CAB17_03325; 2,3-bisphosphoglycerate-independent phosphoglycerate mutase: CAB17_00270.
(9) 2-Phospho-D-glycerate <=> Phosphoenolpyruvate. 2-Phospho-D-glycerate <=> Phosphoenolpyruvate + H2O (R00658, EC 4.2.1.11). Catalysed by enolase 1/2/3: CAB17_17900.
(10) Phosphoenolpyruvate => Pyruvate. ATP + Pyruvate <=> ADP + Phosphoenolpyruvate (R00200, EC 2.7.1.40). Catalysed by pyruvate kinase: pyk (CAB17_03110).

## Citrate cycle (TCA cycle, Krebs cycle) (module M00009, complete in this genome)
(1) Acetyl-CoA + Oxaloacetate <=> Citrate. Citrate + CoA <=> Acetyl-CoA + H2O + Oxaloacetate (R00351, EC 2.3.3.1, 2.3.3.5). Catalysed by citrate synthase: gltA (CAB17_13120); 2-methylcitrate synthase: CAB17_14345.
(2) Citrate => Isocitrate. Citrate <=> cis-Aconitate + H2O (R01325, EC 4.2.1.3). Catalysed by aconitate hydratase A / 2-methylisocitrate dehydratase: CAB17_06415, acnA (CAB17_13635). Then: Isocitrate <=> cis-Aconitate + H2O (R01900, EC 4.2.1.3). Catalysed by aconitate hydratase A / 2-methylisocitrate dehydratase: CAB17_06415, acnA. Alternatively: Citrate <=> Isocitrate (R01324, EC 4.2.1.3). Catalysed by aconitate hydratase A / 2-methylisocitrate dehydratase: CAB17_06415, acnA.
(3) Isocitrate => 2-Oxoglutarate. Isocitrate + NADP+ <=> Oxalosuccinate + NADPH + H+ (R01899, EC 1.1.1.42). Catalysed by isocitrate dehydrogenase: CAB17_15595. Then: Oxalosuccinate <=> 2-Oxoglutarate + CO2 (R00268, EC 1.1.1.42). Catalysed by isocitrate dehydrogenase: CAB17_15595. Alternatively: Isocitrate + NADP+ <=> 2-Oxoglutarate + CO2 + NADPH + H+ (R00267, EC 1.1.1.42). Catalysed by isocitrate dehydrogenase: CAB17_15595.
(4) 2-Oxoglutarate + Enzyme N6-(lipoyl)lysine => [Dihydrolipoyllysine-residue succinyltransferase] S-succinyldihydrolipoyllysine. 2-Oxoglutarate + Thiamin diphosphate <=> 3-Carboxy-1-hydroxypropyl-ThPP + CO2 (R00621, EC 1.2.4.2). Catalysed by 2-oxoglutarate dehydrogenase E1 component: CAB17_06095. Then: 3-Carboxy-1-hydroxypropyl-ThPP + Enzyme N6-(lipoyl)lysine <=> [Dihydrolipoyllysine-residue succinyltransferase] S-succinyldihydrolipoyllysine + Thiamin diphosphate (R03316, EC 1.2.4.2). Catalysed by 2-oxoglutarate dehydrogenase E1 component: CAB17_06095. Alternatively: 2-Oxoglutarate + Enzyme N6-(lipoyl)lysine <=> [Dihydrolipoyllysine-residue succinyltransferase] S-succinyldihydrolipoyllysine + CO2 (R01700, EC 1.2.4.2). Catalysed by 2-oxoglutarate dehydrogenase E1 component: CAB17_06095.
(5) [Dihydrolipoyllysine-residue succinyltransferase] S-succinyldihydrolipoyllysine => Succinyl-CoA + Enzyme N6-(dihydrolipoyl)lysine. Succinyl-CoA + Enzyme N6-(dihydrolipoyl)lysine <=> CoA + [Dihydrolipoyllysine-residue succinyltransferase] S-succinyldihydrolipoyllysine (R02570, EC 2.3.1.61). Catalysed by 2-oxoglutarate dehydrogenase E2 component (dihydrolipoamide succinyltransferase): odhB (CAB17_06100).
(6) Enzyme N6-(dihydrolipoyl)lysine => Enzyme N6-(lipoyl)lysine. Enzyme N6-(dihydrolipoyl)lysine + NAD+ <=> Enzyme N6-(lipoyl)lysine + NADH + H+ (R07618, EC 1.8.1.4). Catalysed by dihydrolipoyl dehydrogenase: lpdA (CAB17_13330).
(7) Succinyl-CoA <=> Succinate. ATP + Succinate + CoA <=> ADP + Orthophosphate + Succinyl-CoA (R00405, EC 6.2.1.5). Catalysed by succinyl-CoA synthetase alpha subunit: sucD (CAB17_06110); succinyl-CoA synthetase beta subunit: CAB17_06105.
(8) Succinate <=> Fumarate. Quinone + Succinate <=> Hydroquinone + Fumarate (R02164, EC 1.3.5.1). Catalysed by succinate dehydrogenase flavoprotein subunit: CAB17_06085; succinate dehydrogenase iron-sulfur subunit: CAB17_06090, CAB17_07595; succinate dehydrogenase cytochrome b subunit: sdhC (CAB17_06075); succinate dehydrogenase membrane anchor subunit: sdhD (CAB17_06080).
(9) Fumarate <=> (S)-Malate. (S)-Malate <=> Fumarate + H2O (R01082, EC 4.2.1.2). Catalysed by fumarate hydratase, class II: fumC (CAB17_04705).
(10) (S)-Malate <=> Oxaloacetate. (S)-Malate + NAD+ <=> Oxaloacetate + NADH + H+ (R00342, EC 1.1.1.37). Catalysed by malate dehydrogenase: CAB17_01030.

## Methylcitrate cycle (module M00982, complete in this genome)
(1) Oxaloacetate + Propanoyl-CoA <=> 2-Methylcitrate. 2-Methylcitrate + CoA <=> Propanoyl-CoA + Oxaloacetate + H2O (R00931, EC 2.3.3.5). Catalysed by 2-methylcitrate synthase: CAB17_14345.
(2) 2-Methylcitrate => 2-Methyl-trans-aconitate. Reaction R11263. No gene is listed for this step.
(3) 2-Methyl-trans-aconitate => (Z)-But-2-ene-1,2,3-tricarboxylate. Reaction R11264. No gene is listed for this step.
- Alternative to steps 2-3: 2-Methylcitrate => (Z)-But-2-ene-1,2,3-tricarboxylate. 2-Methylcitrate <=> (Z)-But-2-ene-1,2,3-tricarboxylate + H2O (R04424, EC 4.2.1.79). Catalysed by 2-methylcitrate dehydratase: CAB17_14340.
(4) (Z)-But-2-ene-1,2,3-tricarboxylate <=> (2S,3R)-3-Hydroxybutane-1,2,3-tricarboxylate. (2S,3R)-3-Hydroxybutane-1,2,3-tricarboxylate <=> (Z)-But-2-ene-1,2,3-tricarboxylate + H2O (R04425, EC 4.2.1.99). Catalysed by aconitate hydratase A / 2-methylisocitrate dehydratase: CAB17_06415, acnA.
(5) (2S,3R)-3-Hydroxybutane-1,2,3-tricarboxylate <=> Succinate. (2S,3R)-3-Hydroxybutane-1,2,3-tricarboxylate <=> Pyruvate + Succinate (R00409, EC 4.1.3.30). Catalysed by methylisocitrate lyase: CAB17_14350.
(6) Succinate <=> Fumarate. Reaction R02164 (CAB17_06085, CAB17_06090, CAB17_07595, sdhC, sdhD), as in step 8 of module M00009.
(7) Fumarate <=> (S)-Malate. Reaction R01082 (fumC), as in step 9 of module M00009.
(8) (S)-Malate <=> Oxaloacetate. Reaction R00342 (CAB17_01030), as in step 10 of module M00009.

## Entner-Doudoroff pathway, glucose-6P => glyceraldehyde-3P + pyruvate (module M00008, complete in this genome)
(1) beta-D-Glucose 6-phosphate => D-Glucono-1,5-lactone 6-phosphate. beta-D-Glucose 6-phosphate + NADP+ <=> D-Glucono-1,5-lactone 6-phosphate + NADPH + H+ (R02736, EC 1.1.1.363, 1.1.1.49). Catalysed by glucose-6-phosphate 1-dehydrogenase: zwf (CAB17_00820).
(2) D-Glucono-1,5-lactone 6-phosphate => 6-Phospho-D-gluconate. D-Glucono-1,5-lactone 6-phosphate + H2O <=> 6-Phospho-D-gluconate (R02035, EC 3.1.1.31). Catalysed by 6-phosphogluconolactonase: pgl (CAB17_00815).
(3) 6-Phospho-D-gluconate => 2-Dehydro-3-deoxy-6-phospho-D-gluconate. 6-Phospho-D-gluconate <=> 2-Dehydro-3-deoxy-6-phospho-D-gluconate + H2O (R02036, EC 4.2.1.12). Catalysed by phosphogluconate dehydratase: CAB17_00810.
(4) 2-Dehydro-3-deoxy-6-phospho-D-gluconate <=> D-Glyceraldehyde 3-phosphate + Pyruvate (R05605, EC 4.1.2.14). Catalysed by 2-dehydro-3-deoxyphosphogluconate aldolase / (4S)-4-hydroxy-2-oxoglutarate aldolase: CAB17_00800, CAB17_12090.

## Glycine cleavage system (module M00621, complete in this genome)
(1) Glycine + Lipoylprotein <=> [Protein]-S8-aminomethyldihydrolipoyllysine + CO2 (R03425, EC 1.4.4.2). Catalysed by glycine cleavage system P protein (glycine dehydrogenase) subunit 1: CAB17_03265; glycine cleavage system P protein (glycine dehydrogenase) subunit 2: CAB17_03275.
(2) [Protein]-S8-aminomethyldihydrolipoyllysine + Tetrahydrofolate <=> Dihydrolipoylprotein + 5,10-Methylenetetrahydrofolate + Ammonia (R04125, EC 2.1.2.10). Catalysed by glycine cleavage system T protein (aminomethyltransferase): gcvT (CAB17_03255).
(3) Dihydrolipoylprotein => Lipoylprotein. Dihydrolipoylprotein + NAD+ <=> Lipoylprotein + NADH + H+ (R03815, EC 1.8.1.4). Catalysed by dihydrolipoyl dehydrogenase: lpdA.
(4) From the substrate of step 2: Glycine + Tetrahydrofolate => Ammonia + 5,10-Methylenetetrahydrofolate. Glycine + Tetrahydrofolate + NAD+ <=> 5,10-Methylenetetrahydrofolate + Ammonia + CO2 + NADH + H+ (R01221, EC 1.4.1.27). Catalysed by glycine cleavage system P protein (glycine dehydrogenase) subunit 1: CAB17_03265; glycine cleavage system P protein (glycine dehydrogenase) subunit 2: CAB17_03275; dihydrolipoyl dehydrogenase: lpdA; glycine cleavage system T protein (aminomethyltransferase): gcvT; glycine cleavage system H protein: gcvH (CAB17_03260).

## Serine biosynthesis, glycerate-3P => serine (module M00020, complete in this genome)
(1) 3-Phospho-D-glycerate => 3-Phosphonooxypyruvate. 3-Phospho-D-glycerate + NAD+ <=> 3-Phosphonooxypyruvate + NADH + H+ (R01513, EC 1.1.1.95). Catalysed by D-3-phosphoglycerate dehydrogenase / 2-oxoglutarate reductase: CAB17_07960.
(2) 3-Phosphonooxypyruvate => O-Phospho-L-serine. O-Phospho-L-serine + 2-Oxoglutarate <=> 3-Phosphonooxypyruvate + L-Glutamate (R04173, EC 2.6.1.52). Catalysed by phosphoserine aminotransferase: serC (CAB17_13130).
(3) O-Phospho-L-serine => L-Serine. O-Phospho-L-serine + H2O <=> L-Serine + Orthophosphate (R00582, EC 3.1.3.3). Catalysed by phosphoserine phosphatase: CAB17_07965.

## Phosphate acetyltransferase-acetate kinase pathway, acetyl-CoA => acetate (module M00579, complete in this genome)
(1) Acetyl-CoA <=> Acetyl phosphate. Acetyl-CoA + Orthophosphate <=> CoA + Acetyl phosphate (R00230, EC 2.3.1.8). Catalysed by phosphate acetyltransferase: CAB17_17110.
(2) Acetyl phosphate <=> Acetate. ATP + Acetate <=> ADP + Acetyl phosphate (R00315, EC 2.7.2.1). Catalysed by acetate kinase: CAB17_17105.

## Reductive pentose phosphate cycle (Calvin cycle) (module M00165, partly present)
(1) CO2 + D-Ribulose 1,5-bisphosphate => 3-Phospho-D-glycerate. Reaction R00024. No gene is listed for this step.
(2) 3-Phospho-D-glycerate <=> 3-Phospho-D-glyceroyl phosphate. Reaction R01512 (pgk), as in step 7 of module M00001.
(3) 3-Phospho-D-glyceroyl phosphate <=> D-Glyceraldehyde 3-phosphate. Reaction R01061 (gap), as in step 6 of module M00001.
(4) D-Glyceraldehyde 3-phosphate <=> Glycerone phosphate. Reaction R01015 (CAB17_05440), as in step 5 of module M00001.
(5) D-Glyceraldehyde 3-phosphate + Glycerone phosphate <=> D-Fructose 1,6-bisphosphate. Reaction R01068 (CAB17_00390), as in step 4 of module M00001.
(6) D-Fructose 1,6-bisphosphate => D-Fructose 6-phosphate. Reaction R00762. No gene is listed for this step.
(7) D-Fructose 6-phosphate + D-Glyceraldehyde 3-phosphate <=> D-Erythrose 4-phosphate + D-Xylulose 5-phosphate (R01067, EC 2.2.1.1). Catalysed by transketolase: tkt (CAB17_03095).
(8) D-Erythrose 4-phosphate + Glycerone phosphate => Sedoheptulose 1,7-bisphosphate. Sedoheptulose 1,7-bisphosphate <=> Glycerone phosphate + D-Erythrose 4-phosphate (R01829, EC 4.1.2.13). Catalysed by fructose-bisphosphate aldolase, class I: CAB17_00390.
(9) From the product of step 7: D-Erythrose 4-phosphate + D-Fructose 6-phosphate <=> Sedoheptulose 7-phosphate + D-Glyceraldehyde 3-phosphate. Reaction R08575. No gene is listed for this step.
(10) From the product of step 8: Sedoheptulose 1,7-bisphosphate => Sedoheptulose 7-phosphate. Reaction R01845. No gene is listed for this step.
(11) Sedoheptulose 7-phosphate + D-Glyceraldehyde 3-phosphate <=> D-Ribose 5-phosphate + D-Xylulose 5-phosphate (R01641, EC 2.2.1.1). Catalysed by transketolase: tkt.
(12) D-Ribose 5-phosphate <=> D-Ribulose 5-phosphate (R01056, EC 5.3.1.6). Catalysed by ribose 5-phosphate isomerase A: rpiA (CAB17_03415); ribose 5-phosphate isomerase B: CAB17_14315.
(13) From the product of step 11: D-Xylulose 5-phosphate <=> D-Ribulose 5-phosphate. D-Ribulose 5-phosphate <=> D-Xylulose 5-phosphate (R01529, EC 5.1.3.1). Catalysed by ribulose-phosphate 3-epimerase: rpe (CAB17_07285).
(14) D-Ribulose 5-phosphate => D-Ribulose 1,5-bisphosphate. Reaction R01523. No gene is listed for this step.

## Formaldehyde assimilation, serine pathway (module M00346, partly present)
(1) Glycine => L-Serine. 5,10-Methylenetetrahydrofolate + Glycine + H2O <=> Tetrahydrofolate + L-Serine (R00945, EC 2.1.2.1). Catalysed by glycine hydroxymethyltransferase: CAB17_08460, CAB17_13915.
(2) L-Serine => Hydroxypyruvate. Reaction R00588. No gene is listed for this step.
(3) Hydroxypyruvate => D-Glycerate. D-Glycerate + NAD+ <=> Hydroxypyruvate + NADH + H+ (R01388, EC 1.1.1.29). Catalysed by glycerate dehydrogenase: CAB17_15050.
(4) D-Glycerate => 2-Phospho-D-glycerate. Reaction R08572. No gene is listed for this step.
(5) 2-Phospho-D-glycerate <=> Phosphoenolpyruvate. Reaction R00658 (CAB17_17900), as in step 9 of module M00001.
(6) Phosphoenolpyruvate => Oxaloacetate. Orthophosphate + Oxaloacetate <=> H2O + Phosphoenolpyruvate + CO2 (R00345, EC 4.1.1.31). Catalysed by phosphoenolpyruvate carboxylase: CAB17_01295.
(7) Oxaloacetate <=> (S)-Malate. Reaction R00342 (CAB17_01030), as in step 10 of module M00009.
(8) (S)-Malate => L-Malyl-CoA. Reaction R01256. No gene is listed for this step.
(9) L-Malyl-CoA <=> Glyoxylate. Reaction R00473. No gene is listed for this step.
(10) Glyoxylate => Glycine. Reaction R00588. No gene is listed for this step.

## Further reactions
- Acetyl-CoA => Malonyl-CoA. ATP + Acetyl-CoA + HCO3- <=> ADP + Orthophosphate + Malonyl-CoA (R00742, EC 6.4.1.2). Catalysed by acetyl-CoA carboxylase, biotin carboxylase subunit: accC (CAB17_00425); acetyl-CoA carboxylase carboxyl transferase subunit alpha: CAB17_15725; acetyl-CoA carboxylase carboxyl transferase subunit beta: CAB17_16995; acetyl-CoA carboxylase biotin carboxyl carrier protein: CAB17_00420.
- 3-Hydroxypropionyl-CoA => Propenoyl-CoA. 3-Hydroxypropionyl-CoA <=> Propenoyl-CoA + H2O (R03045, EC 4.2.1.17). Catalysed by 3-hydroxyacyl-CoA dehydrogenase / enoyl-CoA hydratase / 3-hydroxybutyryl-CoA epimerase: CAB17_13055.
- Crotonoyl-CoA <=> (S)-3-Hydroxybutanoyl-CoA. (S)-3-Hydroxybutanoyl-CoA <=> Crotonoyl-CoA + H2O (R03026, EC 4.2.1.150, 4.2.1.17). Catalysed by short-chain-enoyl-CoA hydratase: CAB17_08790; 3-hydroxyacyl-CoA dehydrogenase / enoyl-CoA hydratase / 3-hydroxybutyryl-CoA epimerase: CAB17_13055.
- (S)-3-Hydroxybutanoyl-CoA <=> Acetoacetyl-CoA. (S)-3-Hydroxybutanoyl-CoA + NAD+ <=> Acetoacetyl-CoA + NADH + H+ (R01975, EC 1.1.1.35). Catalysed by 3-hydroxyacyl-CoA dehydrogenase / enoyl-CoA hydratase / 3-hydroxybutyryl-CoA epimerase: CAB17_13055; 3-hydroxyacyl-CoA dehydrogenase: CAB17_16935.
- Acetoacetyl-CoA <=> Acetyl-CoA. 2 Acetyl-CoA <=> CoA + Acetoacetyl-CoA (R00238, EC 2.3.1.9). Catalysed by acetyl-CoA C-acetyltransferase: CAB17_09600, CAB17_13050.
- Pyruvate => Phosphoenolpyruvate. ATP + Pyruvate + H2O <=> AMP + Phosphoenolpyruvate + Orthophosphate (R00199, EC 2.7.9.2). Catalysed by pyruvate, water dikinase: CAB17_15650.
- Acetoacetyl-CoA <=> (R)-3-Hydroxybutanoyl-CoA. (R)-3-Hydroxybutanoyl-CoA + NADP+ <=> Acetoacetyl-CoA + NADPH + H+ (R01977, EC 1.1.1.36). Catalysed by acetoacetyl-CoA reductase: phbB (CAB17_06195), phbB (CAB17_06200), phbB (CAB17_19255).
- Hydrogen peroxide => Oxygen. 2 Hydrogen peroxide <=> Oxygen + 2 H2O (R00009, EC 1.11.1.6). Catalysed by catalase: CAB17_11060.
- Glyoxylate + L-Glutamate => 2-Oxoglutarate + Glycine. Glycine + 2-Oxoglutarate <=> Glyoxylate + L-Glutamate (R00372, EC 2.6.1.44). Catalysed by alanine-glyoxylate transaminase / (R)-3-amino-2-methylpropionate-pyruvate transaminase: CAB17_16240.
- Glyoxylate => Glycine. L-Alanine + Glyoxylate <=> Pyruvate + Glycine (R00369, EC 2.6.1.44). Catalysed by alanine-glyoxylate transaminase / (R)-3-amino-2-methylpropionate-pyruvate transaminase: CAB17_16240.
- beta-D-Glucose 6-phosphate => D-Glucono-1,5-lactone 6-phosphate. beta-D-Glucose 6-phosphate + NAD+ <=> D-Glucono-1,5-lactone 6-phosphate + NADH + H+ (R10907, EC 1.1.1.363). Catalysed by glucose-6-phosphate 1-dehydrogenase: zwf.
- (S)-Malate <=> Pyruvate. (S)-Malate + NAD+ <=> Pyruvate + CO2 + NADH + H+ (R00214, EC 1.1.1.38). Catalysed by malate dehydrogenase (oxaloacetate-decarboxylating): CAB17_06250, CAB17_07585, CAB17_09905.
- Acetate => Acetyl-CoA. ATP + Acetate + CoA <=> AMP + Diphosphate + Acetyl-CoA (R00235, EC 6.2.1.1). Catalysed by acetyl-CoA synthetase: acs (CAB17_03165).
- 10-Formyltetrahydrofolate => 5,10-Methenyltetrahydrofolate. 5,10-Methenyltetrahydrofolate + H2O <=> 10-Formyltetrahydrofolate + H+ (R01655, EC 3.5.4.9). Catalysed by methylenetetrahydrofolate dehydrogenase (NADP+) / methenyltetrahydrofolate cyclohydrolase: folD (CAB17_09995).
- 5,10-Methenyltetrahydrofolate => 5,10-Methylenetetrahydrofolate. 5,10-Methylenetetrahydrofolate + NADP+ <=> 5,10-Methenyltetrahydrofolate + NADPH (R01220, EC 1.5.1.5). Catalysed by methylenetetrahydrofolate dehydrogenase (NADP+) / methenyltetrahydrofolate cyclohydrolase: folD.
- 3-Oxopropanoate => Acetyl-CoA. 3-Oxopropanoate + CoA + NAD+ <=> Acetyl-CoA + CO2 + NADH + H+ (R00705, EC 1.2.1.18, 1.2.1.27). Catalysed by malonate-semialdehyde dehydrogenase (acetylating) / methylmalonate-semialdehyde dehydrogenase: mmsA (CAB17_03155).
- 3-Oxopropanoate => Acetyl-CoA. 3-Oxopropanoate + CoA + NADP+ <=> Acetyl-CoA + CO2 + NADPH + H+ (R00706, EC 1.2.1.18). Catalysed by malonate-semialdehyde dehydrogenase (acetylating) / methylmalonate-semialdehyde dehydrogenase: mmsA.
- (S)-Malate <=> Pyruvate + CO2. (S)-Malate + NADP+ <=> Pyruvate + CO2 + NADPH + H+ (R00216, EC 1.1.1.40). Catalysed by malate dehydrogenase (oxaloacetate-decarboxylating)(NADP+): CAB17_18115.
- O-Acetyl-L-serine + Hydrogen sulfide => L-Cysteine. O-Acetyl-L-serine + Hydrogen sulfide <=> L-Cysteine + Acetate (R00897, EC 2.5.1.47). Catalysed by cysteine synthase: CAB17_04680.
- D-Ribose 5-phosphate <=> 5-Phospho-alpha-D-ribose 1-diphosphate. ATP + D-Ribose 5-phosphate <=> AMP + 5-Phospho-alpha-D-ribose 1-diphosphate (R01049, EC 2.7.6.1). Catalysed by ribose-phosphate pyrophosphokinase: CAB17_06145, prs (CAB17_16345).
- Pyruvate => Acetyl-CoA. Pyruvate + CoA + NAD+ <=> Acetyl-CoA + CO2 + NADH + H+ (R00209, EC 1.2.1.104). Catalysed by pyruvate dehydrogenase E1 component: aceE (CAB17_13320); dihydrolipoyl dehydrogenase: lpdA; pyruvate dehydrogenase E2 component (dihydrolipoyllysine-residue acetyltransferase): aceF (CAB17_13325).
- (S)-3-Hydroxybutanoyl-CoA <=> Acetoacetyl-CoA. (S)-3-Hydroxybutanoyl-CoA + NADP+ <=> Acetoacetyl-CoA + NADPH + H+ (R01976, EC 1.1.1.157). Catalysed by 3-hydroxybutyryl-CoA dehydrogenase: CAB17_02830.
- 2-Oxoglutarate => Succinyl-CoA. 2-Oxoglutarate + CoA + NAD+ <=> Succinyl-CoA + CO2 + NADH + H+ (R08549, EC 1.2.1.105). Catalysed by 2-oxoglutarate dehydrogenase E1 component: CAB17_06095; dihydrolipoyl dehydrogenase: lpdA; 2-oxoglutarate dehydrogenase E2 component (dihydrolipoamide succinyltransferase): odhB.
- alpha-D-Glucose 6-phosphate <=> beta-D-Fructose 6-phosphate (R02740, EC 5.3.1.9). Catalysed by glucose-6-phosphate isomerase: CAB17_08755.
- L-Serine => Ammonia + Pyruvate. L-Serine <=> Pyruvate + Ammonia (R00220, EC 4.3.1.17). Catalysed by L-serine dehydratase: CAB17_15710.
- Formate => CO2. Formate + NAD+ <=> H+ + CO2 + NADH (R00519, EC 1.17.1.9). Catalysed by formate dehydrogenase: CAB17_13770.
- Formaldehyde => Formate. S-Formylglutathione + H2O <=> Formate + Glutathione (R00527, EC 3.1.2.12). Catalysed by S-formylglutathione hydrolase: fghA (CAB17_17675).
- Formaldehyde => Formate. S-(Hydroxymethyl)glutathione + NAD+ <=> S-Formylglutathione + NADH + H+ (R06983, EC 1.1.1.284). Catalysed by S-(hydroxymethyl)glutathione dehydrogenase / alcohol dehydrogenase: CAB17_17680.
- Links beta-D-Glucose and D-Glucono-1,5-lactone. beta-D-Glucose + NAD+ <=> D-Glucono-1,5-lactone + NADH + H+ (R01520, EC 1.1.1.47). Catalysed by glucose 1-dehydrogenase: CAB17_13835.
- Links beta-D-Glucose and D-Glucono-1,5-lactone. beta-D-Glucose + NADP+ <=> D-Glucono-1,5-lactone + NADPH + H+ (R01521, EC 1.1.1.47). Catalysed by glucose 1-dehydrogenase: CAB17_13835.

## Modules complete in this genome
- Serine biosynthesis, glycerate-3P => serine (M00020)
- Citrate cycle, first carbon oxidation, oxaloacetate => 2-oxoglutarate (M00010)
- Citrate cycle, second carbon oxidation, 2-oxoglutarate => oxaloacetate (M00011)
- Glycolysis, core module involving three-carbon compounds (M00002)
- PRPP biosynthesis, ribose-5P => PRPP (M00005)
- Glycolysis (Embden-Meyerhof pathway), glucose => pyruvate (M00001)
- Entner-Doudoroff pathway, glucose-6P => glyceraldehyde-3P + pyruvate (M00008)
- Citrate cycle (TCA cycle, Krebs cycle) (M00009)
- Glycine cleavage system (M00621)
- Phosphate acetyltransferase-acetate kinase pathway, acetyl-CoA => acetate (M00579)
- CAM (Crassulacean acid metabolism), dark (M00168)
- Pyruvate oxidation, pyruvate => acetyl-CoA (M00307)
- Methylcitrate cycle (M00982)
